Valine, leucine and isoleucine biosynthesis in Staphylococcus warneri (strain SG1)
Subsystem of Path2Models BMID000000142563, a genome-scale metabolic model of Staphylococcus warneri (strain SG1). It holds 24 reactions and 12 genes.
The model assigns no subsystems; reactions are grouped by the KEGG pathway of their KEGG reaction, so a group may be only a fragment of its pathway. Arrows are two-way because the pipeline did not curate directions.

reaction | equation | compartment | EC | gene rule | PMID
R03898 | H2O + citraconate(2-) <=> D-erythro-3-methylmalate(2-) | intracellular | 4.2.1.35 | A284_04140 or A284_04145 | -
(2R,3S)-3-methylmalate:NAD+ oxidoreductase | NADH(2-) + CO(2) + 2-oxobutanoate <=> D-erythro-3-methylmalate(2-) + NAD(+) | intracellular | 1.1.1.85, 1.1.1.n5 | A284_04150 | -
L-leucine:NAD+ oxidoreductase (deaminating) | H(+) + NADH(2-) + NH4(+) + 4-methyl-2-oxopentanoate <=> L-leucine zwitterion + H2O + NAD(+) | intracellular | 1.4.1.9 | A284_11065 or A284_10530 | -
L-Leucine:2-oxoglutarate aminotransferase | 4-methyl-2-oxopentanoate + L-glutamate <=> L-leucine zwitterion + 2-oxoglutarate | intracellular | 2.6.1.42, 2.6.1.6, 2.6.1.67 | A284_10530 or A284_11065 | -
L-Valine:2-oxoglutarate aminotransferase | 3-methyl-2-oxobutanoate + L-glutamate <=> L-valine zwitterion + 2-oxoglutarate | intracellular | 2.6.1.42, 2.6.1.6 | A284_10530 or A284_11065 | -
L-Isoleucine:2-oxoglutarate aminotransferase | 2-oxoglutarate + L-isoleucine zwitterion <=> (S)-3-methyl-2-oxovalerate + L-glutamate | intracellular | 2.6.1.42, 2.6.1.67 | A284_10530 or A284_11065 | -
(R)-2,3-Dihydroxy-3-methylpentanoate hydro-lyase | H2O + (S)-3-methyl-2-oxovalerate <=> (2R,3R)-2,3-dihydroxy-3-methylpentanoate | intracellular | 4.2.1.9 | A284_04175 | -
(R)-2,3-Dihydroxy-3-methylpentanoate:NADP+ oxidoreductase (isomerizing) | H(+) + (R)-3-hydroxy-3-methyl-2-oxopentanoate + NADPH <=> (2R,3R)-2,3-dihydroxy-3-methylpentanoate + NADP(+) | intracellular | 1.1.1.86 | A284_04160 | -
(R)-2,3-Dihydroxy-3-methylbutanoate:NADP+ oxidoreductase (isomerizing) | H(+) + 3-hydroxy-3-methyl-2-oxobutanoate + NADPH <=> NADP(+) + 2,3-dihydroxy-3-methylbutanoate | intracellular | 1.1.1.86 | A284_04160 | -
2,3-Dihydroxy-3-methylbutanoate hydro-lyase | 2,3-dihydroxy-3-methylbutanoate <=> H2O + 3-methyl-2-oxobutanoate | intracellular | 4.2.1.9 | A284_04175 | -
acetyl-CoA:3-methyl-2-oxobutanoate C-acetyltransferase (thioester-hydrolysing, carboxymethyl-forming) | H2O + acetyl-CoA(4-) + 3-methyl-2-oxobutanoate <=> H(+) + CoA + (2S)-2-isopropylmalate(2-) | intracellular | 2.3.3.13, 4.1.3.12 | A284_04155 | -
2-Isopropylmalate hydro-lyase | (2S)-2-isopropylmalate(2-) <=> 2-isopropylmaleate(2-) + H2O | intracellular | 4.2.1.33 | A284_04140 or A284_04145 | -
3-Isopropylmalate hydro-lyase | (2R,3S)-3-isopropylmalate(2-) <=> 2-isopropylmaleate(2-) + H2O | intracellular | 4.2.1.33 | A284_04140 or A284_04145 | -
L-Valine:NAD+ oxidoreductase(deaminating) | H(+) + NADH(2-) + NH4(+) + 3-methyl-2-oxobutanoate <=> L-valine zwitterion + H2O + NAD(+) | intracellular | 1.4.1.23, 1.4.1.9 | A284_11065 or A284_10530 | -
3-Isopropylmalate:NAD+ oxidoreductase | H(+) + NADH(2-) + (2S)-2-isopropyl-3-oxosuccinate(2-) <=> NAD(+) + (2R,3S)-3-isopropylmalate(2-) | intracellular | 1.1.1.85 | A284_04150 | -
L-Isoleucine:NAD+ oxidoreductase(deaminating) | H2O + L-isoleucine zwitterion + NAD(+) <=> H(+) + NADH(2-) + NH4(+) + (S)-3-methyl-2-oxovalerate | intracellular | 1.4.1.9 | A284_11065 or A284_10530 | -
L-threonine ammonia-lyase (2-oxobutanoate-forming) | NH4(+) + 2-oxobutanoate <=> L-threonine zwitterion | intracellular | 4.3.1.19 | A284_04135 | -
L-Valine:pyruvate aminotransferase | 3-methyl-2-oxobutanoate + L-alanine zwitterion <=> L-valine zwitterion + pyruvate | intracellular | 2.6.1.66 | A284_10530 or A284_11065 | -
pyruvate:2-oxobutanoate acetaldehydetransferase (decarboxylating) | H(+) + 2-oxobutanoate + pyruvate <=> (S)-2-hydroxy-2-ethyl-3-oxobutanoate + CO(2) | intracellular | 2.2.1.6, 4.1.3.18 | A284_01505 or A284_04165 or A284_04170 | -
(S)-2-Aceto-2-hydroxybutanoate:NADP+ oxidoreductase (isomerizing) | (S)-2-hydroxy-2-ethyl-3-oxobutanoate <=> (R)-3-hydroxy-3-methyl-2-oxopentanoate | intracellular | 1.1.1.86, 5.4.99.3 | A284_04160 | -
pyruvate:pyruvate acetaldehydetransferase (decarboxylating) | H(+) + 2 pyruvate <=> CO(2) + 2-acetyllactate | intracellular | 2.2.1.6, 4.1.3.18 | A284_01505 or A284_04165 or A284_04170 | -
2-Acetolactate methylmutase | 3-hydroxy-3-methyl-2-oxobutanoate <=> 2-acetyllactate | intracellular | 1.1.1.86, 5.4.99.3 | A284_04160 | -
R01652 | H(+) + (2S)-2-isopropyl-3-oxosuccinate(2-) <=> CO(2) + 4-methyl-2-oxopentanoate | intracellular | 1.1.1.85 | A284_04150 | -
(R)-2-Methylmalate hydro-lyase | H2O + citraconate(2-) <=> D-citramalate(2-) | intracellular | 4.2.1.35 | A284_04140 or A284_04145 | -

Genes: A284_04135, A284_11065, A284_10530, A284_04140, A284_04145, A284_04150, A284_04160, A284_04155, A284_04175, A284_01505, A284_04165, A284_04170